One subsystem of BA (cumbof/muODE), a genome-scale metabolic model of an organism or community that the file does not name: 28 reactions and 5 genes.

1. phosphate:oxaloacetate carboxy-lyase (adding phosphate;phosphoenolpyruvate-forming), EC 4.1.1.31
   H2O + CO2 + Phosphoenolpyruvate -> Phosphate + H+ + Oxaloacetate  (cytosol)
   Genes: AP009256_1_26

2. acetyl-CoA:oxaloacetate C-acetyltransferase (thioester-hydrolysing), EC 2.3.3.3, 2.3.3.16, 2.3.3.1
   H2O + Acetyl-CoA + Oxaloacetate -> H+ + CoA + Citrate  (cytosol)
   Genes: AP009256_1_474

3. citrate hydroxymutase, EC 4.2.1.3
   Citrate <-> Isocitrate  (cytosol)
   Genes: AP009256_1_1093

4. Isocitrate:NADP+ oxidoreductase (decarboxylating), EC 1.1.1.42
   NADP + Isocitrate -> CO2 + NADPH + 2-Oxoglutarate  (cytosol)
   Genes: AP009256_1_803

5. Isocitrate:NADP+ oxidoreductase (decarboxylating), EC 1.1.1.42
   NADP + Isocitrate <-> H+ + NADPH + Oxalosuccinate  (cytosol)
   Genes: AP009256_1_803

6. oxalosuccinate carboxy-lyase (2-oxoglutarate-forming), EC 1.1.1.42
   H+ + Oxalosuccinate -> CO2 + 2-Oxoglutarate  (cytosol)
   Genes: AP009256_1_803

7. Isocitrate:NADP+ oxidoreductase, EC 1.1.1.42
   NADP + D-threo-Isocitric acid <-> H+ + NADPH + Oxalosuccinate  (cytosol)
   Genes: AP009256_1_803

8. Isocitrate:NADP+ oxidoreductase, EC 1.1.1.42
   NADP + D-erythro-Isocitric acid <-> H+ + NADPH + Oxalosuccinate  (cytosol)
   Genes: AP009256_1_803

9. isocitrate hydro-lyase (cis-aconitate-forming), EC 4.2.1.3
   Isocitrate <-> H2O + cis-Aconitate  (cytosol)
   Genes: AP009256_1_1093

10. citrate hydro-lyase (cis-aconitate-forming), EC 4.2.1.3
   Citrate <-> H2O + cis-Aconitate  (cytosol)
   Genes: AP009256_1_1093

11. isocitrate hydro-lyase (cis-aconitate-forming), EC 4.2.1.3
   D-threo-Isocitric acid <-> H2O + cis-Aconitate  (cytosol)
   Genes: AP009256_1_1093

12. isocitrate hydro-lyase (cis-aconitate-forming), EC 4.2.1.3
   D-erythro-Isocitric acid <-> H2O + cis-Aconitate  (cytosol)
   Genes: AP009256_1_1093

13. citrate hydroxymutase, EC 4.2.1.3
   Citrate <-> D-threo-Isocitric acid  (cytosol)
   Genes: AP009256_1_1093

14. Isocitrate:NADP+ oxidoreductase (decarboxylating), EC 1.1.1.42
   NADP + D-threo-Isocitric acid -> CO2 + NADPH + 2-Oxoglutarate  (cytosol)
   Genes: AP009256_1_803

15. citrate hydroxymutase, EC 4.2.1.3
   Citrate <-> D-erythro-Isocitric acid  (cytosol)
   Genes: AP009256_1_1093

16. Isocitrate:NADP+ oxidoreductase (decarboxylating), EC 1.1.1.42
   NADP + D-erythro-Isocitric acid -> CO2 + NADPH + 2-Oxoglutarate  (cytosol)
   Genes: AP009256_1_803

17. (S)-Malate:oxygen oxidoreductase, EC 1.1.5.4
   O2 + L-Malate -> H2O2 + Oxaloacetate  (cytosol)

18. (S)-malate hydro-lyase (fumarate-forming), EC 4.2.1.2
   L-Malate <-> H2O + Fumarate  (cytosol)

19. fumarate reductase, EC 1.3.5.1
   Fumarate + Menaquinol 8 -> Succinate + Menaquinone 8  (cytosol)
   Genes: AP009256_1_613

20. fumarate reductase complex (i.e. FRD, involved in anaerobic respiration, repressed in aerobic respiration), EC 1.3.5.1
   Succinate + Ubiquinone-8 -> Fumarate + Ubiquinol-8  (cytosol)
   Genes: AP009256_1_613

21. fumarate reductase, EC 1.3.5.1
   Fumarate + 2-Demethylmenaquinol 8 -> Succinate + 2-Demethylmenaquinone 8  (cytosol)
   Genes: AP009256_1_613

22. Succinic dehydrogenase, EC 1.3.5.1
   Succinate + Ubiquinone-6 -> Fumarate + Ubiquinol-6  (cytosol)
   Genes: AP009256_1_613

23. fumarate reductase, EC 1.3.5.1
   Fumarate + Menaquinol6 -> Succinate + Menaquinone6  (cytosol)
   Genes: AP009256_1_613

24. succinate dehydrogenase (menaquinol 7:0 proton), EC 1.3.5.1
   Fumarate [cytosol] + mql7 [extracellular space] <-> Succinate [cytosol] + Menaquinone 7 [extracellular space]
   Genes: AP009256_1_613

25. MDH4, EC 1.1.5.4
   L-Malate + Menaquinone6 -> Oxaloacetate + Menaquinol6  (cytosol)

26. succinate dehydrogenase (methylmenaquinol 7: 0proton), EC 1.3.5.1
   Fumarate [cytosol] + methymenaquinol 7 [extracellular space] -> Succinate [cytosol] + methylmenaquinone 7 [extracellular space]
   Genes: AP009256_1_613

27. Malate dehydrogenase (menaquinone 8 as acceptor), EC 1.1.5.4
   L-Malate + Menaquinone 8 -> Oxaloacetate + Menaquinol 8  (cytosol)

28. FAD-dependent malate dehydrogenase, EC 1.1.5.4
   L-Malate + Ubiquinone-8 -> Oxaloacetate + Ubiquinol-8  (cytosol)

Subsystem: partial TCA cycle (obligate autotrophs)